EMBL GEMs Corynebacterium variabile NRRL B 4201: Methionine Metabolism
Organism: Corynebacterium variabile NRRL B 4201
19 reactions and 16 genes.
The model file names no subsystems; reactions are grouped by the subsystem or pathway that their identifiers have in BiGG, VMH, KEGG or MetaCyc, so a group may be only a fragment of its pathway.

1. Homoserine O trans acetylase, EC 2.3.1.31
   Acetyl-CoA + L-Homoserine <=> CoA + O Acetyl L homoserine  (cytosol)
   Genes: WP_030200034.1

2. O acetylhomoserine  thiol  lyase, EC 2.5.1.49
   Hydrogen sulfide + O Acetyl L homoserine => Acetate + H+ + L-Homocysteine  (cytosol)

3. Adenosylhomocysteinase, EC 3.3.1.1
   S-Adenosyl-L-homocysteine + H2O <=> Adenosine + L-Homocysteine  (cytosol)
   Genes: WP_030194750.1

4. Cystathionine beta synthase, EC 4.2.1.22
   L-Homocysteine + L-Serine => L-Cystathionine + H2O  (cytosol)
   Genes: WP_030196449.1

5. Cystathionine g lyase, EC 4.4.1.1
   L-Cystathionine + H2O => 2-Oxobutanoate + L-Cysteine + Ammonium  (cytosol)
   Genes: WP_052358219.1

6. O-succinylhomoserine lyase (L-cysteine), EC 2.5.1.48
   L-Cysteine + O-Succinyl-L-homoserine => L-Cystathionine + H+ + Succinate  (cytosol)
   Genes: WP_052358219.1 or (WP_030146425.1 and WP_030196579.1)

7. Cystathionine b-lyase, EC 4.4.1.8
   L-Cystathionine + H2O => L-Homocysteine + Ammonium + Pyruvate  (cytosol)
   Genes: WP_030200042.1 or WP_030203074.1 or WP_052358219.1

8. Homocysteine S-methyltransferase, EC 2.1.1.10
   S-Adenosyl-L-methionine + L-Homocysteine => S-Adenosyl-L-homocysteine + H+ + L-Methionine  (cytosol)
   Genes: WP_030195799.1

9. Cytosine 5 methyltransferase, EC 2.1.1.37
   S-Adenosyl-L-methionine + Cytosine <=> S-Adenosyl-L-homocysteine + H+ + 5-Methylcytosine  (cytosol)

10. Methionine adenosyltransferase, EC 2.5.1.6
   ATP + H2O + L-Methionine => S-Adenosyl-L-methionine + Phosphate + Diphosphate  (cytosol)
   Genes: WP_030201893.1

11. Methionine oxidation (spontaneous)
   Hydrogen peroxide + L-Methionine => H2O + L-Methionine Sulfoxide  (cytosol)
   Genes: none (spontaneous)

12. L-methionine-S-oxide reductase, EC 1.8.4.14
   L-Methionine Sulfoxide + Reduced thioredoxin => H2O + L-Methionine + Oxidized thioredoxin  (cytosol)
   Genes: (WP_030196534.1 and WP_030197164.1) or (WP_030196534.1 and WP_030202930.1) or (WP_030196534.1 and WP_081920461.1)

13. Methionine oxidation 2 (spontaneous)
   Hydrogen peroxide + L-Methionine => H2O + L-methionine-R-sulfoxide  (cytosol)
   Genes: none (spontaneous)

14. L-methionine-R-sulfoxide reductase, EC 1.8.4.14
   L-methionine-R-sulfoxide + Reduced thioredoxin => H2O + L-Methionine + Oxidized thioredoxin  (cytosol)
   Genes: WP_030146206.1

15. Methionine synthase, EC 2.1.1.13
   5-Methyltetrahydrofolate + L-Homocysteine => H+ + L-Methionine + 5,6,7,8-Tetrahydrofolate  (cytosol)
   Genes: WP_030146036.1

16. METS, EC 2.1.1.13
   5-Methyltetrahydrofolate + L-Homocysteine => L-Methionine + 5,6,7,8-Tetrahydrofolate  (cytosol)
   Genes: WP_030146036.1

17. Homoserine O-succinyltransferase, EC 2.3.1.46
   L-Homoserine + Succinyl-CoA => CoA + O-Succinyl-L-homoserine  (cytosol)

18. O-succinylhomoserine lyase (H2S), EC 2.5.1.48
   Hydrogen sulfide + O-Succinyl-L-homoserine => H+ + L-Homocysteine + Succinate  (cytosol)
   Genes: WP_052358219.1

19. O succinylhomoserine lyase  elimination   reversible, EC 4.2.99.9
   H2O + O-Succinyl-L-homoserine => 2-Oxobutanoate + H+ + Ammonium + Succinate  (cytosol)
   Genes: WP_052358219.1 or (WP_030146425.1 and WP_030196579.1)